SRR9275559.asm1 (Gibbons-Lab/2021_microbiome_course_data): Xylan Metabolism
Organism: an organism or community that the file does not name
4 reactions and 1 gene.
The model file names no subsystems; reactions are grouped by the subsystem or pathway that their identifiers have in BiGG, VMH, KEGG or MetaCyc, so a group may be only a fragment of its pathway.

reaction | equation | compartment | EC | gene rule | PMID
Alpha-glucuronidase, de-branching xylan | H2O + Xylan (4 backbone units, 1 glcur side chain) <=> D-Glucuronate + Xylotetraose | cytosol | - | - | -
Exo-xylosidase | 3 H2O + Xylotetraose <=> 4 D-Xylose | cytosol | - | k141_67_4 | -
Exo-xylosidase | 2 H2O + Xylotriose <=> 3 D-Xylose | cytosol | - | k141_67_4 | -
Exo-xylosidase | H2O + Xylobiose <=> 2 D-Xylose | cytosol | - | k141_67_4 | -